M10_S153.asm1 (Gibbons-Lab/2023_cdiff_venturelli): Inorganic Ion Transport and Metabolism
Organism: an organism or community that the file does not name
12 reactions and 6 genes.
The model file names no subsystems; reactions are grouped by the subsystem or pathway that their identifiers have in BiGG, VMH, KEGG or MetaCyc, so a group may be only a fragment of its pathway.

1. FMNH2-dependent monooxygenase (methanesulfonate), EC 1.14.14.34, 1.14.14.5
   Reduced FMN + Methanesulfonate + O2 → Formaldehyde + FMN C17H19N4O9P + H2O + H+ + Sulfite  (cytosol)

2. Hydrogen sulfide oxidation
   Hydrogen sulfide + 2 O2 → 2 H+ + Sulfate  (cytosol)
   Genes: none (spontaneous)

3. Nitrious oxide transport (diffusion)
   Nitrous oxide [periplasm] ⇌ Nitrous oxide [cytosol]
   Genes: none (spontaneous)

4. Ammonia reversible transport (periplasm)
   Ammonium [periplasm] ⇌ Ammonium [cytosol]
   Genes: none (spontaneous)

5. Nickel transport via ABC system (uptake, periplasm), EC 3.6.3.24
   ATP [cytosol] + H2O [cytosol] + Nickel [periplasm] → ADP [cytosol] + H+ [cytosol] + Nickel [cytosol] + Phosphate [cytosol]
   Genes: M10_S153_k141_48_231

6. O2 transport via diffusion (periplasm)
   O2 [periplasm] ⇌ O2 [cytosol]
   Genes: none (spontaneous)

7. Phosphate transport via ABC system (uptake, periplasm), EC 3.6.3.27
   ATP [cytosol] + H2O [cytosol] + Phosphate [periplasm] → ADP [cytosol] + H+ [cytosol] + 2 Phosphate [cytosol]

8. Selenite transport via diffusion, cytosol
   Selenite [extracellular space] ⇌ Selenite [cytosol]

9. Selenatenate transport via ABC system (periplasm)
   ATP [cytosol] + H2O [cytosol] + Selenate [periplasm] → ADP [cytosol] + H+ [cytosol] + Phosphate [cytosol] + Selenate [cytosol]
   Genes: M10_S153_k141_23_15 or M10_S153_k141_77_367

10. Selenate reductase
   Menaquinol 8 + Selenate → H2O + Menaquinone 8 + Selenite  (cytosol)
   Genes: M10_S153_k141_77_558 or M10_S153_k141_77_645

11. Thiosulfate transport via ABC system (periplasm), EC 3.6.3.25
   ATP [cytosol] + H2O [cytosol] + Thiosulfate [periplasm] → ADP [cytosol] + H+ [cytosol] + Phosphate [cytosol] + Thiosulfate [cytosol]
   Genes: M10_S153_k141_23_15 or M10_S153_k141_75_20

12. Cuprous Oxidase (Cu+1), EC 1.16.3
   4 Cu+ + 4 H+ + O2 → 4 Copper + 2 H2O  (periplasm)

Genes: M10_S153_k141_48_231, M10_S153_k141_77_558, M10_S153_k141_77_645, M10_S153_k141_23_15, M10_S153_k141_77_367, M10_S153_k141_75_20